recon3d_qflux (kemplab/FBA-pipeline): Miscellaneous (part 1 of 3)
Organism: Homo sapiens
375 reactions and 1043 genes.

1. R Group Phosphotase 1, EC 3.1.6.8
   ATP + CoA + R Total -> AMP + Diphosphate + R Total Coenzyme A  (cytosol)

2. R Group Phosphotase 2
   ATP + CoA + R Total 2 Position -> AMP + Diphosphate + R Total 2 Coenzyme A  (cytosol)

3. R Group Phosphotase 3
   ATP + CoA + R Total 3 Position -> AMP + Diphosphate + R Total 3 Coenzyme A  (cytosol)

4. Catalase A, Peroxisomal, EC 1.11.1.6
   2 Hydrogen Peroxide -> Oxygen + 2 H2O  (peroxisome)
   Genes: CAT
   KEGG R00009

5. Decaprenyl Synthase, EC 2.5.1.91
   7 Isopentenyl Diphosphate + Farnesyl Diphosphate -> 7 Diphosphate + All Trans Decaprenyl Diphosphate  (cytosol)
   Evidence: PMID 10586494
   KEGG R09249
   Note: by analogy to other dimethyl transferase rxns. See PMID: 10586494, human interemidate (from C15 ->C50) not explicitly determined yet, however it is known to occur since this pathway is essential in Q10 synthesis. For human metabolism: may be associated w/ GeneID: 23590 TPRT - recheck lit in future IT and NJ

6. Carboxylic Acid Dissociation, EC 4.2.1.1
   H2O + CO2 -> H+ + Bicarbonate  (mitochondrion)
   Genes: (CA5B) or (CA5A)

7. HMR_8750, EC 3.1.3.67
   H+ + Bicarbonate <-> Carbonic Acid  (mitochondrion)

8. Inorganic Triphosphatase, EC 3.1.1.4
   H2O + Triphosphate -> H+ + Orthophosphate + Diphosphate  (cytosol)
   KEGG R00138

9. Inorganic Triphosphatase, Mitochondrial, EC 3.6.1.1
   H2O + Triphosphate -> H+ + Orthophosphate + Diphosphate  (mitochondrion)

10. Inorganic Diphosphatase, Endoplasmic Reticulum, EC 3.6.1.1
   H2O + Diphosphate -> H+ + 2 Orthophosphate  (endoplasmic reticulum)
   Genes: (G6PC1) or (G6PC2) or (G6PC3)
   KEGG R00004

11. Inorganic Diphosphatase, Nuclear, EC 3.6.1.1
   H2O + Diphosphate -> H+ + 2 Orthophosphate  (nucleus)
   KEGG R00004

12. Peroxidase (Multiple Substrates), EC 1.11.1.7
   Hydrogen Peroxide + Methanol -> 2 H2O + Formaldehyde  (cytosol)
   Genes: (EPX) or (PRDX6)
   KEGG R00602
   Note: RS/TV (6/3/05) Peroxidases can act on a variety of substrates which are oxidized, not just methanol.

13. S- (Hydroxymethyl)Glutathione Synthase, EC 4.4.1.22
   Reduced Glutathione + Formaldehyde <-> Hydroxymethylglutathione  (cytosol)

14. S- (Hydroxymethyl)Glutathione Dehydrogenase, EC 1.1.1.284
   NAD+ + Hydroxymethylglutathione <-> H+ + NADH + S-Formylglutathionate  (cytosol)
   Genes: ADH5

15. Fldact, EC 3.2.1.18
   Formaldehyde + 5,6,7,8-Tetrahydrofolate -> H2O + 5,10-Methylenetetrahydrofolate  (cytosol)
   Note: taken from adipocyte model

16. Alcohol Dehydrogenase (Methanol), EC 1.1.1.1
   NAD+ + Methanol <-> H+ + NADH + Formaldehyde  (cytosol)
   Genes: (ADH1A) or (ADH1B) or (ADH1C) or (ADH4) or (ADH5) or (ADH6) or (ADH7) or (ADHFE1) or (PTGR3)
   KEGG R00605

17. Peroxidase (Multiple Substrates), EC 1.11.1.7
   Hydrogen Peroxide + Methanol -> 2 H2O + Formaldehyde  (lysosome)
   Genes: MPO
   KEGG R00602
   Note: RS/TV (6/3/05) Peroxidases can act on a variety of substrates which are oxidized, not just methanol.

18. Thioredoxin (Ubiquinone 10) Reductase (NADPH), EC 1.8.1.9
   H+ + NADPH + Ubiquinone-10 -> NADP+ + Ubiquinol-10  (cytosol)
   Genes: TXNRD1
   Note: Xia et al, 2003, JBC, 2141-2146

19. Thioredoxin (Ubiquinone 10) Reductase (NADH), EC 1.8.1.9
   H+ + NADH + Ubiquinone-10 -> NAD+ + Ubiquinol-10  (cytosol)
   Genes: TXNRD1
   Note: Xia et al, 2003, JBC, 2141-2146

20. Fe (II):Oxygen Oxidoreductase, EC 1.16.3.1
   4 H+ + 4 Iron (Fe2+) + Oxygen <-> 2 H2O + 4 Iron (Fe3+)  (extracellular space)
   Genes: (CP) or (FTMT)
   KEGG R00078

21. Succinyl Coenzyme A:Glycine C-Succinyl-Transferase (Decarboxylating), EC 2.3.1.37
   Glycine + Succinyl Coenzyme A <-> CoA + 2-Amino-3-Oxoadipate  (mitochondrion)
   Genes: (ALAS1) or (ALAS2)

22. Succinyl Coenzyme A:Glycine C-Succinyl-Transferase (Decarboxylating), EC 2.3.1.37
   H+ + 2-Amino-3-Oxoadipate <-> CO2 + 5-Amino-4-Oxopentanoate  (mitochondrion)
   Genes: (ALAS1) or (ALAS2)

23. Glycerone Phosphate Phosphohydrolase (Alkaline Optimum), EC 3.1.3.1
   H2O + Dihydroxyacetone Phosphate <-> Orthophosphate + Glycerone  (extracellular space)
   Genes: ALPL
   KEGG R01010

24. Glycerol:NADP+ Oxidoreductase, EC 1.1.1.72
   NADP+ + Glycerol -> H+ + NADPH + D-Glyceraldehyde  (mitochondrion)
   Genes: (AKR1A1) or (AKR1B1)
   KEGG R01041

25. D-Glyceraldehyde:NAD+ Oxidoreductase, EC 1.2.1.3
   H2O + NAD+ + D-Glyceraldehyde -> 2 H+ + NADH + D-Glycerate  (mitochondrion)
   Genes: (ALDH2) or (ALDH1B1) or (ALDH9A1) or (ALDH3A2) or (ALDH7A1)
   KEGG R01752

26. ATP:(R)-Glycerate 3-Phosphotransferase, EC 2.7.1.31
   ATP + D-Glycerate -> H+ + ADP + 3-Phospho-D-Glycerate  (mitochondrion)
   Genes: GLYCTK
   KEGG R01514

27. CMP-N-Acetylneuraminate, Ferrocytochrome-B5:Oxygen Oxidoreductase (N-Acetyl-Hydroxylating), EC 1.14.18.2
   Oxygen + H+ + NADH + Cytidine-5'-Monophosphate-N-Acetyl-Beta-Neuraminate -> H2O + NAD+ + Cytidine-5'-Monophosphate-Neungc  (cytosol)
   Genes: CMAHP

28. CTP:N-Acylneuraminate Cytidylyltransferase, EC 2.7.7.43
   Cytidine-5'-Triphosphate + NeuNGc <-> Diphosphate + Cytidine-5'-Monophosphate-Neungc  (cytosol)
   Genes: CMAS

29. Cytidine Monophospho-N-Acetylneuraminic Acid Hydroxylase, EC 1.14.18.2
   Oxygen + H+ + NADPH + Cytidine-5'-Monophosphate-N-Acetyl-Beta-Neuraminate -> H2O + NADP+ + Cytidine-5'-Monophosphate-Neungc  (cytosol)
   Genes: CMAHP

30. Citrate Hydro-Lyase, EC 4.2.1.4
   Citrate <-> H2O + Cis-Aconitate  (mitochondrion)
   Genes: (ACO1) or (ACO2)

31. Isocitrate Hydro-Lyase, EC 4.2.1.3
   Isocitric Acid <-> H2O + Cis-Aconitate  (mitochondrion)
   Genes: (ACO1) or (ACO2)

32. Propanoate:Coa Ligase (AMP-Forming), EC 2.7.7.12
   H+ + ATP + Propionate -> Diphosphate + Propinol Adenylate  (mitochondrion)
   Genes: (ACSS2) or (ACSS3) or (ACSS1)

33. Propinol Adenylate:Coa Ligase (AMP-Forming), EC 6.2.1.17
   CoA + Propinol Adenylate -> H+ + Propanoyl Coenzyme A + AMP  (mitochondrion)
   Genes: (ACSS2) or (ACSS3) or (ACSS1)

34. Propanoyl Coenzyme A: (Acceptor) 2, 3-Oxidoreductase, EC 1.3.99.3
   Propanoyl Coenzyme A + Ubiquinone-10 -> Ubiquinol-10 + Acryloyl Coenzyme A  (mitochondrion)
   Genes: ACADM

35. Lactose 6-Phosphate Galactohydrolase, EC 3.2.1.23
   H2O + Lactose-6P -> Orthophosphate + Lactose  (extracellular space)
   Genes: GLB1

36. Pyruvate:[Dihydrolipoyllysine-Residue Acetyltransferase]-Lipoyllysine 2-Oxidoreductase (Decarboxylating, Acceptor-Acetylating), EC 1.2.4.1
   H+ + Pyruvate + Lipoamide -> CO2 + S-Acetyldihydrolipoamide  (mitochondrion)
   Genes: (PDHA2) or (PDHA1) and (PDHB)

37. Acetyl Coenzyme A:Enzyme N6- (Dihydrolipoyl)Lysine S-Acetyltransferase, EC 2.3.1.12
   CoA + S-Acetyldihydrolipoamide -> Acetyl Coenzyme A + Dihydrolipoamide  (mitochondrion)
   Genes: DLAT

38. Succinyl Coenzyme A:Enzyme N6- (Dihydrolipoyl)Lysine S-Succinyltransferase, EC 2.3.1.61
   Succinyl Coenzyme A + Dihydrolipoamide <-> CoA + S-Succinyldihydrolipoamide  (mitochondrion)
   Genes: DLST

39. 2-Oxoglutarate Dehydrogenase E1 Component, EC 1.2.4.2
   Lipoamide + 3-Carboxy-1-Hydroxypropyl-Thpp <-> Thiamine Diphosphate + S-Succinyldihydrolipoamide  (mitochondrion)
   Genes: OGDH

40. 2-Oxoglutarate Dehydrogenase E1 Component, EC 1.2.4.2
   H+ + 2-Oxoglutarate + Thiamine Diphosphate -> CO2 + 3-Carboxy-1-Hydroxypropyl-Thpp  (mitochondrion)
   Genes: OGDH

41. 3-Methyl-2-Oxobutanoate:[Dihydrolipoyllysine-Residue (2-Methylpropanoyl)Transferase] Lipoyllysine 2-Oxidoreductase (Decarboxylating, Acceptor-2-Methylpropanoylating), EC 1.2.4.4
   H+ + 3-Methyl-2-Oxobutanoate + Lipoamide -> CO2 + S-(2-Methylpropanoyl)-Dihydrolipoamide  (mitochondrion)
   Genes: (BCKDHA) and (BCKDHB) and (TMEM91)

42. 4-Methyl-2-Oxopentanoate:[Dihydrolipoyllysine-Residue (2-Methylpropanoyl)Transferase] Lipoyllysine 2-Oxidoreductase (Decarboxylating, Acceptor-2-Methylpropanoylating), EC 1.2.4.4
   H+ + 4-Methyl-2-Oxopentanoate + Lipoamide -> CO2 + S-(3-Methylbutanoyl)-Dihydrolipoamide  (mitochondrion)
   Genes: (BCKDHA) and (BCKDHB) and (TMEM91)

43. 3-Methylbutanoyl Coenzyme A:Enzyme N6- (Dihydrolipoyl)Lysine S- (3-Methylbutanoyl)Transferase Valine, Leucine And Isoleucine Degradation, EC 2.3.1.168
   CoA + S-(3-Methylbutanoyl)-Dihydrolipoamide -> Isovaleryl Coenzyme A + Dihydrolipoamide  (mitochondrion)
   Genes: DBT

44. Isomaltose 6-Alpha-D-Glucanohydrolase, EC 3.2.1.10
   H2O + Isomaltose, Brachiose <-> 2 D-Glucose  (extracellular space)
   Genes: SI

45. ATP:Sedoheptulose 7-Phosphate 1-Phosphotransferase, EC 2.7.1.11
   ATP + Sedoheptulose 7-Phosphate <-> H+ + ADP + Sedoheptulose 1,7-Bisphosphate  (cytosol)
   Genes: PFKL

46. Sedoheptulose 1, 7-Bisphosphate D-Glyceraldehyde-3-Phosphate-Lyase Carbon Fixation, EC 4.1.2.13
   Sedoheptulose 1,7-Bisphosphate <-> Dihydroxyacetone Phosphate + D-Erythrose 4-Phosphate  (cytosol)
   Genes: (ALDOA) or (ALDOB) or (ALDOC)

47. UTP:Sedoheptulose 7-Phosphate 1-Phosphotransferase, EC 2.7.1.11
   Uridine-5'-TrIphosphate + Sedoheptulose 7-Phosphate <-> H+ + Uridine Diphosphate + Sedoheptulose 1,7-Bisphosphate  (cytosol)
   Genes: PFKL

48. Isocitrate:NADP+ Oxidoreductase (Decarboxylating), EC 1.1.1.42
   NADP+ + Isocitric Acid -> H+ + NADPH + Oxalosuccinate  (mitochondrion)
   Genes: (IDH1) or (IDH2)
   KEGG R01899 Closed in the default model.

49. Oxalosuccinate:NADP+ Oxidoreductase (Decarboxylating), EC 1.1.1.42
   H+ + Oxalosuccinate -> 2-Oxoglutarate + CO2  (mitochondrion)
   Genes: (IDH1) or (IDH2) or (IDH3A) and (IDH3B) and (IDH3G)
   KEGG R00268

50. 2-Oxoglutarate:[Dihydrolipoyllysine-Residue Succinyltransferase]-Lipoyllysine 2-Oxidoreductase (Decarboxylating, Acceptor-Succinylating), EC 1.2.4.2
   H+ + 2-Oxoglutarate + Lipoamide -> CO2 + S-Succinyldihydrolipoamide  (mitochondrion)
   Genes: OGDH

51. Isocitrate:NADP+ Oxidoreductase (Decarboxylating), EC 1.1.1.42
   NADP+ + Isocitric Acid -> H+ + NADPH + Oxalosuccinate  (peroxisome)
   Genes: (IDH1) or (IDH2)
   KEGG R01899 Closed in the default model.

52. Oxalosuccinate:NADP+ Oxidoreductase (Decarboxylating), EC 1.1.1.42
   H+ + Oxalosuccinate -> 2-Oxoglutarate + CO2  (peroxisome)
   Genes: (IDH1) or (IDH2)
   KEGG R00268

53. Ec:1.1.1.42
   NAD+ + Isocitric Acid -> H+ + NADH + Oxalosuccinate  (mitochondrion)
   Genes: (IDH1) or (IDH2) or (IDH3A) and (IDH3B) and (IDH3G) Closed in the default model.

54. 2-Oxoadipate:Lipoamde 2-Oxidoreductase (Decarboxylating And Acceptor-Succinylating) Lysine Degradation, EC 1.2.4.2
   H+ + 2-Oxoadipate + Lipoamide -> CO2 + S-Glutaryldihydrolipoamide  (mitochondrion)
   Genes: OGDH

55. Glutaryl Coenzyme A:Dihydrolipoamide S-Succinyltransferase Lysine Degradation, EC 2.3.1.61
   CoA + S-Glutaryldihydrolipoamide -> Glutaryl Coenzyme A + Dihydrolipoamide  (mitochondrion)
   Genes: DLST

56. Phenylacetaldehyde:NAD+ Oxidoreductase Phenylalanine Metabolism Styrene Degradation, EC 1.2.1.5
   H2O + NAD+ + Phenylacetaldehyde -> 2 H+ + NADH + Phenylacetate  (mitochondrion)
   Genes: (ALDH3A1) or (ALDH1A3) or (ALDH3B1) or (ALDH3B2)
   KEGG R02536

57. Aldehyde:NADP+ Oxidoreductase Phenylalanine Metabolism, EC 1.2.1.5
   H2O + NADP+ + Phenylacetaldehyde -> 2 H+ + NADPH + Phenylacetate  (mitochondrion)
   Genes: (ALDH3A1) or (ALDH1A3) or (ALDH3B1) or (ALDH3B2)
   KEGG R02537

58. 4-Nitrophenyl Phosphate Phosphohydrolase Gamma-Hexachlorocyclohexane Degradation, EC 3.1.3.41
   H2O + 4-Nitrophenyl-Phosphate <-> 4-Nitrophenolate + Orthophosphate  (extracellular space)
   Genes: ALPL

59. L-Fucose Ketol-Isomerase, EC 5.3.1.25
   L-Fucose -> L-Fuculose  (cytosol)

60. CTP:D-Tagatose 6-Phosphate 1-Phosphotransferase, EC 2.7.1.11
   Cytidine-5'-Triphosphate + D-Tagatofuranose 6-Phosphate <-> H+ + Cytidine-5'-DIphosphate + D-Tagatofuranose 1,6-Bisphosphate  (cytosol)
   Genes: PFKL

61. ITP:D-Tagatose 6-Phosphate 1-Phosphotransferase, EC 2.7.1.11
   Iinosine-5'-Triphosphate + D-Tagatofuranose 6-Phosphate <-> H+ + Inosine-5'-Diphosphate + D-Tagatofuranose 1,6-Bisphosphate  (cytosol)
   Genes: PFKL

62. Galactosylglycerol Galactohydrolase, EC 3.2.1.23
   H2O + Galactosylglycerol <-> D-Galactose + Glycerol  (extracellular space)
   Genes: GLA
   KEGG R01104

63. (5-Glutamyl)-Peptide:Amino-Acid 5-Glutamyltransferase Cyanoamino Acid Metabolism, EC 2.3.2.2
   H+ + L-Glutamate + L-3-Cyanoalanine -> H2O + Gamma-Glutamyl-Beta-Cyanoalanine  (extracellular space)
   Genes: (LOC102724197) or (GGT6) or (GGT1) or (GGT7) or (GGT5) or (GGT2P) or (GGTLC1) or (GGTLC2) and ((LOC102724197) or (GGT6) or (GGT1) or (GGT7) or (GGT5) or (GGT2P) or (GGTLC1))
   KEGG R03970

64. (5-Glutamyl)-Peptide:Amino-Acid 5-Glutamyltransferase Cyanoamino Acid Metabolism, EC 2.3.2.2
   2 H+ + L-Glutamate + L-3-Cyanoalanine -> H2O + Gamma-Glutamyl-3-Aminopropiononitrile + CO2  (extracellular space)
   Genes: (LOC102724197) or (GGT6) or (GGT1) or (GGT7) or (GGT5) or (GGT2P) or (GGTLC1) or (GGTLC2) and ((LOC102724197) or (GGT6) or (GGT1) or (GGT7) or (GGT5) or (GGT2P) or (GGTLC1))

65. (S)-3-Methyl-2-Oxopentanoate:[Dihydrolipoyllysine-Residue (2-Methylpropanoyl)Transferase] Lipoyllysine 2-Oxidoreductase (Decarboxylating, Acceptor-2-Methylpropanoylating), EC 1.2.4.4
   H+ + 3-Methyl-2-Oxopentanoate + Lipoamide -> CO2 + S-(2-Methylbutanoyl)-Dihydrolipoamide  (mitochondrion)
   Genes: (BCKDHA) and (BCKDHB) and (TMEM91)

66. (S)-2-Methylbutanoyl Coenzyme A:Enzyme N6- (Dihydrolipoyl)Lysine S- (2-Methylbutanoyl)Transferase Valine, Leucine And Isoleucine Degradation, EC 2.3.1.168
   CoA + S-(2-Methylbutanoyl)-Dihydrolipoamide -> 2-Methylbutanoyl Coenzyme A + Dihydrolipoamide  (mitochondrion)
   Genes: DBT

67. 2-Amino-4-Hydroxy-6- (Erythro-1, 2, 3-Trihydroxypropyl) Dihydropteridine Triphosphate Phosphohydrolase (Alkaline Optimum), EC 3.1.3.1
   3 H2O + 7,8-Dihydroneopterin 3-Triphosphate <-> 2 H+ + 3 Orthophosphate + Dihydroneopterin  (extracellular space)
   Genes: ALPL
   KEGG R04620

68. (S)-3-Hydroxyhexadecanoyl Coenzyme A Hydro-Lyase, EC 4.2.1.17
   H2O + Trans-Hexadec-2-Enoyl Coenzyme A -> 3S-Hydroxyhexadecanoyl Coenzyme A  (mitochondrion)
   Genes: (ECHS1) and (EHHADH) and (HADHA)

69. 3-Ketolactose Galactohydrolase, EC 3.2.1.23
   H2O + 3-Ketolactose -> D-Glucose + 3-Keto-Beta-D-Galactose  (extracellular space)
   Genes: GLB1

70. 3, 4-Dihydroxymandelaldehyde:NAD+ Oxidoreductase Tyrosine Metabolism, EC 1.2.1.5
   H2O + NAD+ + 3,4-Dihydroxymandelaldehyde <-> 2 H+ + NADH + 3,4-Dihydroxymandelate  (mitochondrion)
   Genes: (ALDH3A1) or (ALDH1A3) or (ALDH3B1) or (ALDH3B2)

71. 3, 4-Dihydroxymandelaldehyde:NADP+ Oxidoreductase Tyrosine Metabolism, EC 1.2.1.5
   H2O + NADP+ + 3,4-Dihydroxymandelaldehyde -> 2 H+ + NADPH + 3,4-Dihydroxymandelate  (mitochondrion)
   Genes: (ALDH3A1) or (ALDH1A3) or (ALDH3B1) or (ALDH3B2)

72. 3-Methoxy-4-Hydroxyphenylacetaldehyde:NAD+ Oxidoreductase Tyrosine Metabolism, EC 1.2.1.5
   H2O + NAD+ + (4-Hydroxy-3-Methoxyphenyl)Acetaldehyde <-> 2 H+ + NADH + Homovanillate  (mitochondrion)
   Genes: (ALDH3A1) or (ALDH1A3) or (ALDH3B1) or (ALDH3B2)

73. 3-Methoxy-4-Hydroxyphenylacetaldehyde:NADP+ Oxidoreductase Tyrosine Metabolism, EC 1.2.1.5
   H2O + NADP+ + (4-Hydroxy-3-Methoxyphenyl)Acetaldehyde -> 2 H+ + NADPH + Homovanillate  (mitochondrion)
   Genes: (ALDH3A1) or (ALDH1A3) or (ALDH3B1) or (ALDH3B2)

74. 3-Methoxy-4-Hydroxyphenylglycolaldehyde:NAD+ Oxidoreductase Tyrosine Metabolism, EC 1.2.1.5
   H2O + NAD+ + 3-Methoxy-4-Hydroxyphenylglycolaldehyde <-> 2 H+ + NADH + 3-Methoxy-4-Hydroxymandelate  (mitochondrion)
   Genes: (ALDH3A1) or (ALDH1A3) or (ALDH3B1) or (ALDH3B2)

75. 3-Methoxy-4-Hydroxyphenylglycolaldehyde:NADP+ Oxidoreductase Tyrosine Metabolism, EC 1.2.1.5
   H2O + NADP+ + 3-Methoxy-4-Hydroxyphenylglycolaldehyde -> 2 H+ + NADPH + 3-Methoxy-4-Hydroxymandelate  (mitochondrion)
   Genes: (ALDH3A1) or (ALDH1A3) or (ALDH3B1) or (ALDH3B2)

76. Uroporphyrinogen I Carboxy-Lyase, EC 4.1.1.37
   4 H+ + Uroporphyrinogeni <-> Coproporphyrinogen I + 4 CO2  (extracellular space)
   Genes: UROD

77. Formamidopyrimidine Nucleoside Triphosphate 7, 8-8, 9-Dihydrolase, EC 3.5.4.16
   H2O + Formamidopyrimidine Nucleoside Triphosphate -> H+ + Formate + 2,5-Diaminopyrimidine Nucleoside Triphosphate  (cytosol)
   Genes: GCH1

78. 3-Hydroxy-2-Methylpropanoyl Coenzyme A Hydrolase, EC 3.1.2.4
   H2O + 3-Hydroxyisobutyryl Coenzyme A -> H+ + CoA + 3-Hydroxy-2-Methylpropanoate  (mitochondrion)
   Genes: HIBCH

79. Spontaneous Reaction, EC 1.5.1.20
   H2O + Thiosulfate -> 2 H+ + Sulfate + Hydrosulfide  (cytosol)

80. Citrate Oxaloacetate-Lyase ( (Pro-3S)-Ch2Coo- ->Acetate), EC 4.1.3.6
   Citrate <-> Acetate + Oxaloacetate  (mitochondrion)
   KEGG R00362

81. Methylsterol Monooxygenase, EC 1.14.13.72
   2 Oxygen + H+ + NADPH + 14-Demethyllanosterol -> 2 H2O + NADP+ + 4Alpha-Methylzymosterol-4-Carboxylate  (endoplasmic reticulum)

82. Hydroxysteroid (17-Beta) Dehydrogenase 7, EC 1.1.1.270
   3 H+ + NADP+ + 3-Keto-4-Methylzymosterol <-> NADPH + 4Alpha-Methylzymosterol  (endoplasmic reticulum)
   Genes: HSD17B7

83. Sterol Esterase, EC 3.1.1.13
   H2O + Cholest-5-En-3Beta-Yl Hexadecanoate -> H+ + Cholesterol + Hexadecanoate (N-C16:0)  (lysosome)
   Genes: (CEL) or (LIPA)

84. Sterol Esterase, EC 3.1.1.13
   H2O + Cholest-5-En-3Beta-Yl Octadecanoate -> H+ + Cholesterol + Octadecanoate (N-C18:0)  (lysosome)
   Genes: (CEL) or (LIPA)

85. Sterol Esterase, EC 3.1.1.13
   H2O + Cholest-5-En-3B-Yl (9Z-Octadecenoate) -> H+ + Cholesterol + Octadecenoate (N-C18:1)  (lysosome)
   Genes: (CEL) or (LIPA)

86. Sterol Esterase, EC 3.1.1.13
   H2O + Cholest-5-En-3Beta-Yl (9Z,12Z-Octadecadienoate) -> H+ + Cholesterol + Linoleate  (lysosome)
   Genes: (CEL) or (LIPA)

87. Sterol Esterase, EC 3.1.1.13
   H2O + Cholest-5-En-3Beta-Yl (5Z,8Z,11Z,14Z-Eicosatetraenoate) -> H+ + Cholesterol + Arachidonate  (lysosome)
   Genes: (CEL) or (LIPA)

88. Postulated Transport Reaction, EC 6.2.1.3
   FADH2 [mitochondrion] + FAD [cytosol] -> FAD [mitochondrion] + FADH2 [cytosol]

89. Virtual ReactionPotential Definition, EC 6.2.1.3
   H2O + ATP -> ADP + Orthophosphate + Adenosine-5'-Triphosphate-Energy  (cytosol)

90. Virtual ReactionPotential Definition, EC 6.2.1.3
   H2O + ATP -> ADP + Orthophosphate + Adenosine-5'-Triphosphate-Energy  (mitochondrion)

91. Virtual ReactionPotential Definition, EC 6.2.1.3
   NADH -> NAD+ + Nadh-Redox-Potential  (endoplasmic reticulum)

92. Virtual ReactionPotential Definition, EC 6.2.1.3
   NADH -> NAD+ + Nadh-Redox-Potential  (cytosol)

93. Virtual ReactionPotential Definition, EC 6.2.1.3
   NADH -> NAD+ + Nadh-Redox-Potential  (mitochondrion)

94. Virtual ReactionPotential Definition, EC 6.2.1.3
   NADH -> NAD+ + Nadh-Redox-Potential  (peroxisome)

95. Virtual ReactionPotential Definition, EC 6.2.1.3
   NADPH -> NADP+ + Nadph-Redox-Potential  (endoplasmic reticulum)

96. Virtual ReactionPotential Definition, EC 6.2.1.3
   NADPH -> NADP+ + Nadph-Redox-Potential  (cytosol)

97. Virtual ReactionPotential Definition, EC 6.2.1.3
   NADPH -> NADP+ + Nadph-Redox-Potential  (mitochondrion)

98. Virtual ReactionPotential Definition, EC 6.2.1.3
   NADPH -> NADP+ + Nadph-Redox-Potential  (peroxisome)

99. Virtual ReactionPotential Definition, EC 6.2.1.3
   FADH2 -> FAD + Fadh-Redox-Potential  (cytosol)

100. Virtual ReactionPotential Definition, EC 6.2.1.3
   H+ [mitochondrion] -> H+ [cytosol] + Proton-Gradient [mitochondrion]

101. Virtual ReactionPotential Definition
   H+ [cytosol] -> H+ [extracellular space] + Proton-Gradient [cytosol]

102. Virtual ReactionPotential Definition
   3'-Phosphoadenylyl Sulfate -> Adenosine 3,5-Bismonophosphate + Activated-Sulphur  (cytosol)

103. Amylo-1, 6-Glucosidase, 4-Alpha-Glucanotransferase, EC 2.4.1.25
   Phosphorylase-Limit Dextrin (Glycogenin-1,6{4[1,4-Glc], 4[1,4-Glc]}) <-> Glycogenin-G7G1  (cytosol)
   Genes: AGL

104. Amylo-1, 6-Glucosidase, 4-Alpha-Glucanotransferase, EC 3.2.1.33
   H2O + Glycogenin-G7G1 <-> D-Glucose + Glycogen, Structure 3 (Glycogenin-7[1,4-Glc])  (cytosol)
   Genes: AGL

105. D-Galactosyl-N-Acetyl-D-Galactosaminyl- (N-Acetylneuraminyl)-D- Galactosyl-D-Glucosylceramide Galactohydrolase, EC 3.2.1.23
   H2O + Gm1-Pool -> D-Galactose + Gm2-Pool  (extracellular space)
   Genes: GLB1

106. Acyl-CoA Oxidase, EC 1.3.3.6
   Butanoyl Coenzyme A + Ubiquinone-10 -> Crotonoyl Coenzyme A + Ubiquinol-10  (mitochondrion)
   Genes: (ACOX1) or (ACOX3)

107. L-Proline: (Acceptor) Oxidoreductase, EC 2.3.1.21
   Ubiquinol-10 + L-Proline -> 5 H+ + Ubiquinone-10 + 1-Pyrroline-5-Carboxylate  (mitochondrion)
   Genes: PRODH

108. Long-Chain-Acyl Coenzyme A Dehydrogenase, EC 2.3.1.86
   2 Oxygen + 4 H+ + 2 NADPH + 2 Malonyl Coenzyme A + Gamma-Linolenoyl Coenzyme A -> 2 H2O + 2 NADP+ + 4 CO2 + 2 CoA + Dihomo-Gamma-Linolenyl Coenzyme A  (endoplasmic reticulum)

109. Long-Chain-Acyl Coenzyme A Dehydrogenase, EC 2.3.1.86
   CoA + 3-Oxolaur-Cis-5-Enoyl Coenzyme A -> Acetyl Coenzyme A + Cis-Dodec-3-Enoyl Coenzyme A  (mitochondrion)
   Genes: (HADHB) and ((ACAA2) or (ACAA1))

110. Alcohol Dehydrogenase (NADP+), EC 1.1.1.2
   NADP+ + L-Gulonate <-> H+ + NADPH + D-Glucuronate  (cytosol)
   Genes: AKR1A1

111. Beta-Glucuronidase, EC 3.2.1.31
   H2O + Gama-Cehc-Glucuronide <-> H+ + D-Glucuronate + Gama-Carboxyethyl-Hydroxychroman  (cytosol)
   Genes: KL

112. Glucuronosyltransferase, EC 2.4.1.17
   Uridine-5'-Diphosphate-Glucuronate + Gama-Carboxyethyl-Hydroxychroman -> Uridine Diphosphate + Gama-Cehc-Glucuronide  (cytosol)
   Genes: UGT1A1

113. Beta-Glucuronidase, EC 3.2.1.31
   H2O + Alpha-Cehc-Glucuronide <-> H+ + D-Glucuronate + 3'-Carboxy-Alpha-Chromanol  (cytosol)
   Genes: KL

114. Glucuronosyltransferase, EC 2.4.1.17
   Uridine-5'-Diphosphate-Glucuronate + 3'-Carboxy-Alpha-Chromanol -> Uridine Diphosphate + Alpha-Cehc-Glucuronide  (cytosol)
   Genes: UGT1A1

115. Dihydrolipoyl Dehydrogenase, EC 1.8.1.4
   Hydrogen Peroxide + H+ + Thiocyanate <-> H2O + Hypothiocyanite  (cytosol)
   Genes: (TPO) or (PRDX6)

116. Dihydrolipoyl Dehydrogenase, EC 1.8.1.4
   H+ + Hydrogen Peroxide + Thiocyanate <-> H2O + Hypothiocyanite  (extracellular space)
   Genes: LPO

117. Dihydrolipoyl Dehydrogenase, EC 1.8.1.4
   H+ + Hydrogen Peroxide + Thiocyanate <-> H2O + Hypothiocyanite  (lysosome)
   Genes: (MPO) or (PRDX6)

118. Dihydrolipoyl Dehydrogenase, EC 1.8.1.4
   H+ + Hydrogen Peroxide + Thiocyanate <-> H2O + Hypothiocyanite  (nucleus)
   Genes: MPO

119. RE0936
   H2O + Beta-Casomorphin <-> L-Isoleucine + Beta-Casomorphin (1-6)  (cytosol)
   Genes: ACE2

120. RE0937, EC 3.1.6.2
   H2O + Neocasomorphin <-> L-Isoleucine + Neocasomorphin (1-5)  (cytosol)
   Genes: ACE2

121. RE0936
   H2O + Beta-Casomorphin <-> L-Isoleucine + Beta-Casomorphin (1-6)  (extracellular space)
   Genes: ACE2

122. RE0937, EC 3.1.6.2
   H2O + Neocasomorphin <-> L-Isoleucine + Neocasomorphin (1-5)  (extracellular space)
   Genes: ACE2

123. RE0938, EC 3.1.6.2
   H2O + Apelin-13 <-> L-Phenylalanine + Apelin (1-12)  (cytosol)
   Genes: ACE2

124. Chymase, EC 3.4.21.39
   2 H2O + Kinetensin <-> L-Leucine + L-Phenylalanine + Kinetensin 1-7  (cytosol)

125. Carboxypeptidase A, EC 3.4.17.1
   H2O + Kinetensin <-> L-Leucine + Kinetensin 1-8  (cytosol)

126. Carboxypeptidase A, EC 3.4.17.1
   H2O + Neuromedin N <-> L-Leucine + Neuromedin N (1-4)  (cytosol)

127. RE0938
   H2O + Apelin-13 <-> L-Phenylalanine + Apelin (1-12)  (extracellular space)
   Genes: ACE2

128. Chymase, EC 3.4.21.39
   2 H2O + Kinetensin <-> L-Leucine + L-Phenylalanine + Kinetensin 1-7  (extracellular space)
   Genes: CMA1

129. Carboxypeptidase A, EC 3.4.17.1
   H2O + Kinetensin <-> L-Leucine + Kinetensin 1-8  (extracellular space)
   Genes: (CPA1) or (CPA2) or (CPA6) or (CPA5)

130. Carboxypeptidase A, EC 3.4.17.1
   H2O + Neuromedin N <-> L-Leucine + Neuromedin N (1-4)  (extracellular space)
   Genes: (CPA1) or (CPA2) or (CPA6) or (CPA5)

131. Tryptase, EC 3.4.21.59
   2 H2O + Kinetensin <-> L-Leucine + Kinetensin 1-3 + Kinetensin 4-8  (extracellular space)
   Genes: (TPSD1) or (TPSB2) or (TPSAB1)

132. Peroxidase, EC 1.11.1.7
   3 Hydrogen Peroxide + 2 Cyanosulfurous Acid Anion -> 2 H2O + 6 H+ + 2 Sulfite + 2 Cyanate  (cytosol)
   Genes: (TPO) or (PRDX6)

133. Peroxidase, EC 1.11.1.7
   3 Hydrogen Peroxide + 2 Cyanosulfurous Acid Anion -> 6 H+ + 2 H2O + 2 Sulfite + 2 Cyanate  (extracellular space)
   Genes: LPO

134. Peroxidase, EC 1.11.1.7
   3 Hydrogen Peroxide + 2 Cyanosulfurous Acid Anion -> 2 H2O + 6 H+ + 2 Sulfite + 2 Cyanate  (lysosome)
   Genes: (MPO) or (PRDX6)

135. Peroxidase, EC 1.11.1.7
   3 Hydrogen Peroxide + 2 Cyanosulfurous Acid Anion -> 2 H2O + 6 H+ + 2 Sulfite + 2 Cyanate  (nucleus)
   Genes: MPO

136. Neurolysin, EC 3.4.24.16
   H2O + Neurotensin <-> Neurotensin 1-10 + Neurotensin 11-13  (cytosol)

137. Neurolysin, EC 3.4.24.16
   H2O + Neurotensin <-> Neurotensin 1-10 + Neurotensin 11-13  (mitochondrion)
   Genes: NLN

138. Thimet Oligopeptidase, EC 3.4.24.15
   H2O + Dynorphin A 1-8 <-> Dynorphin A (1-5) + Dynorphin A (6-8)  (cytosol)

139. Thimet Oligopeptidase, EC 3.4.24.15
   2 H2O + Dynorphin B <-> Dynorphin A (1-5) + Dynorphin B (10-13) + Dynorphin B (6-9)  (cytosol)

140. L-Iditol 2-Dehydrogenase, EC 1.1.1.14
   NAD+ + L-Iditol <-> H+ + NADH + L-Sorbose  (cytosol)

141. Thiosulfate Sulfurtransferase, EC 2.8.1.1
   Hydrogen Cyanide + Thiosulfate <-> H+ + Sulfite + Thiocyanate  (mitochondrion)
   Genes: TST

142. Dihydrolipoyl Dehydrogenase, EC 1.8.1.4
   H+ + Hydrogen Peroxide + Thiocyanate <-> H2O + Hypothiocyanite  (mitochondrion)
   Genes: (DLD) or (BCKDHA) or (BCKDHB)

143. 2',3'-Cyclic-Nucleotide 3'-Phosphodiesterase, EC 3.1.4.37
   H2O + 2,3-Cyclic Uridine-5'-Monophosphate <-> H+ + 3-Uridine-5'-Monophosphate  (cytosol)
   Note: IT - fixed proton

144. 2',3'-Cyclic-Nucleotide 3'-Phosphodiesterase, EC 3.1.4.37
   H2O + 2,3-Cyclic Uridine-5'-Monophosphate <-> H+ + 3-Uridine-5'-Monophosphate  (extracellular space)
   Genes: CNP
   KEGG R03538